AGORA2 Bacteroides sp 14 A: genome-scale metabolic model of Bacteroides sp 14 A (version 2.01)
AGORA2 reconstructs the metabolism of human-associated microbes: drafts from KBase/ModelSEED refined with the DEMETER pipeline (Heinken et al. 2023, PMID 36658342).

The model has 1292 reactions, 1186 metabolites and 762 genes. Metabolites by compartment: cytosol 924, extracellular space 131, periplasm 131.

Subsystems (reactions, genes):
- Transport, periplasmatic: 262, 0
- Exchange/demand reaction: 137, 101
- Glycerophospholipid metabolism: 126, 24
- Fatty acid synthesis: 102, 28
- Nucleotide interconversion: 60, 35
- Cell wall biosynthesis: 40, 27
- Lipopolysaccharide biosynthesis: 30, 12
- Folate metabolism: 25, 21
- Glycolysis/gluconeogenesis: 24, 34
- Valine, leucine, and isoleucine metabolism: 22, 12
- Vitamin B12 metabolism: 21, 12
- Pentose phosphate pathway: 21, 27
- Glycine, serine, alanine, and threonine metabolism: 19, 24
- Peptide metabolism: 18, 5
- Methionine and cysteine metabolism: 17, 17
- Citric acid cycle: 16, 16
- Arginine and proline metabolism: 15, 15
- NAD metabolism: 15, 12
- Fructose and mannose metabolism: 15, 28
- Aminosugar metabolism: 14, 36
- Ubiquinone and other terpenoid-quinone biosynthesis: 14, 1
- Vitamin B6 metabolism: 13, 8
- Pyruvate metabolism: 13, 15
- Starch and sucrose metabolism: 13, 51
- Histidine metabolism: 13, 12
- Terpenoid backbone biosynthesis: 13, 8
- Pentose and glucuronate interconversions: 12, 14
- Purine synthesis: 12, 12
- Vitamin B2 metabolism: 12, 11
- Pyrimidine synthesis: 12, 19
- Reactions with no subsystem: 12, 3
- CoA synthesis: 10, 9
- Phenylalanine metabolism: 10, 11
- Purine catabolism: 9, 9
- Alanine and aspartate metabolism: 9, 11
- Tryptophan metabolism: 9, 8
- Pyrimidine catabolism: 9, 7
- Thiamine metabolism: 7, 5
- Glutamate metabolism: 7, 12
- Propanoate metabolism: 6, 13
- Lysine metabolism: 5, 4
- Glyoxylate and dicarboxylate metabolism: 5, 6
- Urea cycle: 4, 3
- Nucleotide salvage pathway: 4, 3
- Biotin metabolism: 4, 6
- Plant polysaccharide degradation: 4, 8
- Cholesterol metabolism: 4, 3
- Galactose metabolism: 4, 55
- Inositol phosphate metabolism: 4, 2
- Unassigned: 4, 7
- Fatty acid oxidation: 3, 11
- Transport, extracellular: 3, 0
- Tyrosine metabolism: 3, 6
- ROS detoxification: 3, 5
- Butanoate metabolism: 2, 4
- Glutathione metabolism: 2, 5
- Nucleotide sugar metabolism: 2, 3
- Oxidative phosphorylation: 2, 0
- Others: 2, 2
- Sulfur metabolism: 2, 3
- Aminobenzoate degradation: 1, 3
- Phosphonate and phosphinate metabolism: 1, 1
- Beta-alanine metabolism: 1, 1
- Benzoate degradation: 1, 1
- Methane metabolism: 1, 3
- tRNA Charging: 1, 1
- Tetrahydrobiopterin metabolism: 1, 1
- Miscellaneous: 1, 1
- Drug metabolism: 1, 0
- Squalene and cholesterol synthesis: 1, 2
- Aminophosphonate metabolism: 1, 1
- Lipoate metabolism: 1, 1